One subsystem of GCF_001718795.1 (allons42/eBiota), a genome-scale metabolic model of an organism or community that the file does not name: 17 reactions and 19 genes.
The model file names no subsystems; reactions are grouped by the subsystem or pathway that their identifiers have in BiGG, VMH, KEGG or MetaCyc, so a group may be only a fragment of its pathway.

reaction | equation | compartment | EC | gene rule | PMID
Allantoate amidinohydrolase  reversible | Allantoate + H2O ⇌ (-)-Ureidoglycolate + Urea | cytosol | 3.5.3.4 | WP_069241499.1 | -
Phosphoribosylpyrophosphate synthetase | ATP + Alpha-D-Ribose 5-phosphate ⇌ AMP + H+ + 5-Phospho-alpha-D-ribose 1-diphosphate | cytosol | 2.7.6.1 | WP_040142028.1 | -
ATP phosphoribosyltransferase | ATP + 5-Phospho-alpha-D-ribose 1-diphosphate → Diphosphate + 1-(5-Phosphoribosyl)-ATP | cytosol | 2.4.2.17 | WP_040143117.1 | -
Phosphoribosyl-ATP pyrophosphatase | H2O + 1-(5-Phosphoribosyl)-ATP → H+ + Diphosphate + 1-(5-Phosphoribosyl)-AMP | cytosol | 3.6.1.31 | WP_040143132.1 | -
Phosphoribosyl-AMP cyclohydrolase | H2O + 1-(5-Phosphoribosyl)-AMP → 1-(5-Phosphoribosyl)-5-[(5-phosphoribosylamino)methylideneamino]imidazole-4-carboxamide | cytosol | 3.5.4.19 | WP_040143131.1 | -
1-(5-phosphoribosyl)-5-[(5-phosphoribosylamino)methylideneamino)imidazole-4-carboxamide isomerase | 1-(5-Phosphoribosyl)-5-[(5-phosphoribosylamino)methylideneamino]imidazole-4-carboxamide ⇌ 5-[(5-phospho-1-deoxyribulos-1-ylamino)methylideneamino]-1-(5-phosphoribosyl)imidazole-4-carboxamide | cytosol | 5.3.1.16 | WP_040143128.1 | -
Imidazole-glycerol-3-phosphate synthase | L-Glutamine + 5-[(5-phospho-1-deoxyribulos-1-ylamino)methylideneamino]-1-(5-phosphoribosyl)imidazole-4-carboxamide → 5-Amino-1-(5-Phospho-D-ribosyl)imidazole-4-carboxamide + D-erythro-1-(Imidazol-4-yl)glycerol 3-phosphate + L-Glutamate + H+ | cytosol | 4.1.3.- | WP_040143129.1 or (WP_040143126.1 and WP_040143129.1) | -
Imidazoleglycerol-phosphate dehydratase | D-erythro-1-(Imidazol-4-yl)glycerol 3-phosphate → H2O + 3-(Imidazol-4-yl)-2-oxopropyl phosphate | cytosol | 4.2.1.19 | WP_006765368.1 | -
Histidinol-phosphate transaminase | L-Glutamate + 3-(Imidazol-4-yl)-2-oxopropyl phosphate → 2-Oxoglutarate + L-Histidinol phosphate | cytosol | 2.6.1.9 | WP_069241762.1 | -
Histidinol-phosphatase | H2O + L-Histidinol phosphate → L-Histidinol + Phosphate | cytosol | 3.1.3.15 | WP_040141874.1 | -
Histidinol dehydrogenase | H2O + L-Histidinol + 2 NAD+ → 3 H+ + L-Histidine + 2 NADH | cytosol | 1.1.1.23 | WP_040143118.1 | -
Histidase r | L-Histidine → Ammonium + Urocanate | cytosol | 4.3.1.3 | WP_040139416.1 or WP_040144613.1 or WP_059545783.1 | -
Urocanase | H2O + Urocanate → 4-Imidazolone-5-propanoate | cytosol | 4.2.1.49 | WP_040144611.1 | -
Imidazolonepropionase | H2O + 4-Imidazolone-5-propanoate → H+ + N-Formimidoyl-L-glutamate | cytosol | 3.5.2.7 | WP_059546050.1 | -
Formimidoylglutamase | H+ + H2O + N-Formimidoyl-L-glutamate → L-Glutamate + Formamide | cytosol | 3.5.3.8 | - | -
FORGLUIH | 2 H+ + H2O + N-Formimidoyl-L-glutamate → Ammonia + N-Formyl-L-glutamate | cytosol | 3.5.3.13 | WP_069241977.1 | -
N-Formyl-L-glutamate amidohydrolase | H2O + N-Formyl-L-glutamate → Formate + L-Glutamate + 2 H+ | cytosol | 3.5.1.68 | WP_069241554.1 | -

Genes: WP_069241499.1, WP_040143117.1, WP_069241977.1, WP_040139416.1, WP_040144613.1, WP_059545783.1, WP_040143118.1, WP_040141874.1, WP_069241762.1, WP_040143129.1, WP_040143126.1, WP_006765368.1, WP_059546050.1, WP_069241554.1, WP_040143131.1, WP_040143132.1, WP_040143128.1, WP_040142028.1, WP_040144611.1

Subsystem: Histidine metabolism